Membrane Lipid Metabolism in Leuconostoc lactis WiKim40
Subsystem of EMBL GEMs Leuconostoc lactis WiKim40, a genome-scale metabolic model of Leuconostoc lactis WiKim40. It holds 7 reactions and 4 genes.
The model file names no subsystems; reactions are grouped by the subsystem or pathway that their identifiers have in BiGG, VMH, KEGG or MetaCyc, so a group may be only a fragment of its pathway.

reaction | equation | compartment | EC | gene rule | PMID
ACACT1r: Acetyl-CoA C-acetyltransferase | 2 Acetyl-CoA <-> Acetoacetyl-CoA + CoA | cytosol | 2.3.1.9 | - | -
ACCOAC: Acetyl-CoA carboxylase | Acetyl-CoA + ATP + Bicarbonate -> ADP + H+ + Malonyl-CoA + Phosphate | cytosol | 6.4.1.2 | - | -
MCOATA: Malonyl-CoA-ACP transacylase | Acyl carrier protein + Malonyl-CoA <-> CoA + Malonyl-[acyl-carrier protein] | cytosol | 2.3.1.86 | FGL83_RS01980 [WP_010001645_1] and WP_068850812.1 | -
KAS14: Beta-ketoacyl-ACP synthase | Acetyl-ACP + H+ + Malonyl-[acyl-carrier protein] -> Acyl carrier protein + Acetoacetyl-ACP + CO2 | cytosol | 2.3.1.86 | fabF [WP_068850806_1] or WP_068850815.1 | -
ACOATA: Acetyl-CoA ACP transacylase | Acyl carrier protein + Acetyl-CoA <-> Acetyl-ACP + CoA | cytosol | 2.3.1.86 | WP_068850815.1 or (FGL83_RS01980 [WP_010001645_1] and WP_068850815.1) | -
KAS15: Beta-ketoacyl-ACP synthase (2) | Acetyl-CoA + H+ + Malonyl-[acyl-carrier protein] -> Acetoacetyl-ACP + CO2 + CoA | cytosol | 2.3.1.180 | WP_068850815.1 | -
MACPD: Malonyl-ACP decarboxylase | H+ + Malonyl-[acyl-carrier protein] -> Acetyl-ACP + CO2 | cytosol | 4.1.1.87 | WP_068850815.1 | -

Genes: WP_068850815.1, FGL83_RS01980, fabF, WP_068850812.1